# Phosphatidylethanolamine Biosynthesis PE(22:0/20:3(8Z,11Z,14Z)-2OH(5,6)) (SMP0127540, PW129159)

Organism: Homo sapiens
Category: Metabolic

## Summary
Phosphatidylethanolamines (PE) are a class of phospholipids that incorporate a phosphoric acid headgroup into a diacylglycerol backbone. They are the second most abundant phospholipid in eukaryotic cell membranes, and contrary to phosphatidylcholine, it is concentrated with phosphatidylserine in the cell membrane's inner leaflet. In Homo sapiens, there exist two phosphatidylethanolamine biosynthesis pathways. In the visualization, all enzymes that are dark green in colour are membrane-localized. The first pathway synthesizes phosphatidylethanolamine from ethanolamine via the Kennedy pathway. First, the cytosol-localized enzyme choline/ethanolamine kinase catalyzes the conversion of choline into phosphocholine. Second, choline-phosphate cytidylyltransferase, localized to the endoplasmic reticulum membrane, catalyzes the conversion of phosphocholine to CDP-choline. Last, choline/ethanolaminephosphotransferase catalyzes phosphatidylcholine biosynthesis from CDP-choline. It requires either magnesium or manganese ions as cofactors. Phosphatidylethanolamine is also synthesized from phosphatidylserine at the mitochondrial inner membrane by phosphatidylserine decarboxylase. Phosphatidylserine, itself, is synthesized using a base-exchange reaction with phosphatidylcholine. This reaction is catalyzed by phosphatidylserine synthase which is located in the endoplasmic reticulum membrane.

## Reactions among these elements
1. Ethanolamine + Adenosine triphosphate => O-Phosphoethanolamine + Adenosine diphosphate + Hydrogen Ion; enzyme: Choline/ethanolamine kinase (CHKA)
2. Cytidine triphosphate + O-Phosphoethanolamine => Pyrophosphate + CDP-ethanolamine; enzyme: Ethanolamine-phosphate cytidylyltransferase (PCYT2)

## Proteins
Choline/ethanolamine kinase (CHKB, Q9Y259); Ethanolamine-phosphate cytidylyltransferase (PCYT2, Q99447); PhosphatidylSerine SYnthase; Choline/EthanolaminePhosphoTransferase

## Genes in the diagram
CHKA, PTDSS1, PISD, CEPT1

## Metabolites
Adenosine diphosphate; Adenosine triphosphate; Carbon dioxide; CDP-ethanolamine; Choline; Cytidine monophosphate; Cytidine triphosphate; Ethanolamine; Hydrogen Ion; L-Serine; O-Phosphoethanolamine; Phosphatidylcholine; Pyrophosphate

## References
PMID 22791820, PMID 10893425, PMID 19915674, PMID 1618328, PMID 16554811, PMID 15489334, PMID 9083101, PMID 14702039